D-Glutamine and D-glutamate metabolism in Methylobacterium extorquens (strain PA1)
Subsystem of Path2Models BMID000000141395, a genome-scale metabolic model of Methylobacterium extorquens (strain PA1). It holds 7 reactions and 25 genes.
The model assigns no subsystems; reactions are grouped by the KEGG pathway of their KEGG reaction, so a group may be only a fragment of its pathway. Arrows are two-way because the pipeline did not curate directions.

- H2O + L-glutamine zwitterion <-> NH4(+) + L-glutamate in the intracellular. L-Glutamine amidohydrolase (EC 1.4.1.13, 1.4.7.1, 3.5.1.2, 3.5.1.38, 4.3.3.6, 6.3.5.4, 6.3.5.5), encoded by Mext_2375 or Mext_1659 or Mext_2376 or Mext_2377 or Mext_3726 or MetaCyc_GI32_626_MONOMER or MetaCyc_GI32_917_MONOMER or MetaCyc_GI32_1119_MONOMER or MetaCyc_GI32_1696_MONOMER or MetaCyc_GI32_1697_MONOMER or MetaCyc_GI32_3046_MONOMER or MetaCyc_GI32_3319_MONOMER or MetaCyc_GI32_2418_MONOMER or MetaCyc_GI32_3318_MONOMER or MetaCyc_GI32_3605_MONOMER or MetaCyc_GI32_4933_MONOMER.
- L-glutamate <-> D-glutamate in the intracellular. glutamate racemase (EC 5.1.1.3), encoded by Mext_3217 or MetaCyc_GI32_3269_MONOMER.
- H(+) + ADP + phosphate + UDP-N-acetylmuramoyl-L-alanyl-D-glutamate(4-) <-> UDP-N-acetylmuramoyl-L-alaninate(3-) + ATP + D-glutamate in the intracellular. UDP-N-acetylmuramoyl-L-alanine:D-glutamate ligase(ADP-forming) (EC 6.3.2.9), encoded by Mext_4635 or MetaCyc_GI32_4696_MONOMER.
- NH4(+) + D-glutamate <-> D-glutamine + H2O in the intracellular. D-Glutamine amidohydrolase (EC 3.5.1.2, 3.5.1.35, 3.5.1.38), encoded by Mext_2375.
- H(+) + UDP-N-acetylmuramoyl-L-alaninate(3-) + ADP + phosphate <-> ATP + L-alanine zwitterion + UDP-N-acetyl-alpha-D-muramate in the intracellular. UDP-N-acetylmuramate:L-alanine ligase (ADP-forming) (EC 6.3.2.8), encoded by Mext_2942 or MetaCyc_GI32_2992_MONOMER.
- H2O + NAD(+) + L-glutamate <-> H(+) + NADH(2-) + NH4(+) + 2-oxoglutarate in the intracellular. L-glutamate:NAD+ oxidoreductase (deaminating) (EC 1.4.1.2, 1.4.1.3, 1.4.1.4), encoded by Mext_2070 or Mext_3266 or Mext_3267.
- H2O + NADP(+) + L-glutamate <-> H(+) + NH4(+) + 2-oxoglutarate + NADPH in the intracellular. L-Glutamate:NADP+ oxidoreductase (deaminating) (EC 1.4.1.13, 1.4.1.2, 1.4.1.3, 1.4.1.4), encoded by Mext_2070 or Mext_3266 or Mext_3267 or MetaCyc_GI32_1696_MONOMER or MetaCyc_GI32_3319_MONOMER.

Genes: Mext_2375, Mext_1659, Mext_2376, Mext_2377, Mext_3726, MetaCyc_GI32_626_MONOMER, MetaCyc_GI32_917_MONOMER, MetaCyc_GI32_1119_MONOMER, MetaCyc_GI32_1696_MONOMER, MetaCyc_GI32_1697_MONOMER, MetaCyc_GI32_3046_MONOMER, MetaCyc_GI32_3319_MONOMER, MetaCyc_GI32_2418_MONOMER, MetaCyc_GI32_3318_MONOMER, MetaCyc_GI32_3605_MONOMER, MetaCyc_GI32_4933_MONOMER, Mext_2942, MetaCyc_GI32_2992_MONOMER, Mext_4635, MetaCyc_GI32_4696_MONOMER, Mext_3217, MetaCyc_GI32_3269_MONOMER, Mext_2070, Mext_3266, Mext_3267